Metabolic pathways - Ligilactobacillus murinus (part 1 of 3)
KEGG pathway lmur01100
Organism: Ligilactobacillus murinus (Prokaryotes > Bacteria > Bacilli > Ligilactobacillus)
The steps and any description are KEGG's general ones. This genome's genes are matched to them by orthology.
Only part of this genome's gene assignments is listed here.
Class: Pathway map

De novo purine biosynthesis, PRPP + glutamine => IMP (module M00048, complete in this genome)
1) 5-Phospho-alpha-D-ribose 1-diphosphate + L-Glutamine <=> 5-Phosphoribosylamine. 5-Phosphoribosylamine + Diphosphate + L-Glutamate <=> L-Glutamine + 5-Phospho-alpha-D-ribose 1-diphosphate + H2O (R01072, EC 2.4.2.14). Catalysed by amidophosphoribosyltransferase: CPS94_02125.
2) 5-Phosphoribosylamine <=> 5'-Phosphoribosylglycinamide. ATP + 5-Phosphoribosylamine + Glycine <=> ADP + Orthophosphate + 5'-Phosphoribosylglycinamide (R04144, EC 6.3.4.13). Catalysed by phosphoribosylamine---glycine ligase: CPS94_02145.
3) 5'-Phosphoribosylglycinamide <=> 5'-Phosphoribosyl-N-formylglycinamide. 10-Formyltetrahydrofolate + 5'-Phosphoribosylglycinamide <=> Tetrahydrofolate + 5'-Phosphoribosyl-N-formylglycinamide (R04325, EC 2.1.2.2). Catalysed by phosphoribosylglycinamide formyltransferase 1: CPS94_02135.
4) 5'-Phosphoribosyl-N-formylglycinamide <=> 2-(Formamido)-N1-(5'-phosphoribosyl)acetamidine. ATP + 5'-Phosphoribosyl-N-formylglycinamide + L-Glutamine + H2O <=> ADP + Orthophosphate + 2-(Formamido)-N1-(5'-phosphoribosyl)acetamidine + L-Glutamate (R04463, EC 6.3.5.3). Catalysed by phosphoribosylformylglycinamidine synthase subunit PurS: CPS94_02110; phosphoribosylformylglycinamidine synthase subunit PurQ / glutaminase: CPS94_02115; phosphoribosylformylglycinamidine synthase subunit PurL: CPS94_02120.
5) 2-(Formamido)-N1-(5'-phosphoribosyl)acetamidine <=> Aminoimidazole ribotide. ATP + 2-(Formamido)-N1-(5'-phosphoribosyl)acetamidine <=> ADP + Orthophosphate + Aminoimidazole ribotide (R04208, EC 6.3.3.1). Catalysed by phosphoribosylformylglycinamidine cyclo-ligase: CPS94_02130.
6) Aminoimidazole ribotide <=> 5-Carboxyamino-1-(5-phospho-D-ribosyl)imidazole. ATP + Aminoimidazole ribotide + HCO3- <=> ADP + Orthophosphate + 5-Carboxyamino-1-(5-phospho-D-ribosyl)imidazole (R07404, EC 6.3.4.18). Catalysed by 5-(carboxyamino)imidazole ribonucleotide synthase: CPS94_01020, CPS94_02095.
7) 5-Carboxyamino-1-(5-phospho-D-ribosyl)imidazole <=> 1-(5-Phospho-D-ribosyl)-5-amino-4-imidazolecarboxylate (R07405, EC 5.4.99.18). Catalysed by 5-(carboxyamino)imidazole ribonucleotide mutase: purE (CPS94_02090).
8) 1-(5-Phospho-D-ribosyl)-5-amino-4-imidazolecarboxylate <=> 1-(5'-Phosphoribosyl)-5-amino-4-(N-succinocarboxamide)-imidazole. ATP + 1-(5-Phospho-D-ribosyl)-5-amino-4-imidazolecarboxylate + L-Aspartate <=> ADP + Orthophosphate + 1-(5'-Phosphoribosyl)-5-amino-4-(N-succinocarboxamide)-imidazole (R04591, EC 6.3.2.6). Catalysed by phosphoribosylaminoimidazole-succinocarboxamide synthase: CPS94_02105.
9) 1-(5'-Phosphoribosyl)-5-amino-4-(N-succinocarboxamide)-imidazole <=> 1-(5'-Phosphoribosyl)-5-amino-4-imidazolecarboxamide. 1-(5'-Phosphoribosyl)-5-amino-4-(N-succinocarboxamide)-imidazole <=> Fumarate + 1-(5'-Phosphoribosyl)-5-amino-4-imidazolecarboxamide (R04559, EC 4.3.2.2). Catalysed by adenylosuccinate lyase: CPS94_02100.
10) 1-(5'-Phosphoribosyl)-5-amino-4-imidazolecarboxamide <=> 1-(5'-Phosphoribosyl)-5-formamido-4-imidazolecarboxamide. 10-Formyltetrahydrofolate + 1-(5'-Phosphoribosyl)-5-amino-4-imidazolecarboxamide <=> Tetrahydrofolate + 1-(5'-Phosphoribosyl)-5-formamido-4-imidazolecarboxamide (R04560, EC 2.1.2.3). Catalysed by phosphoribosylaminoimidazolecarboxamide formyltransferase / IMP cyclohydrolase: purH (CPS94_02140).
11) 1-(5'-Phosphoribosyl)-5-formamido-4-imidazolecarboxamide <=> IMP. IMP + H2O <=> 1-(5'-Phosphoribosyl)-5-formamido-4-imidazolecarboxamide (R01127, EC 3.5.4.10). Catalysed by phosphoribosylaminoimidazolecarboxamide formyltransferase / IMP cyclohydrolase: purH.

Glycolysis (Embden-Meyerhof pathway), glucose => pyruvate (module M00001, complete in this genome)
1) alpha-D-Glucose <=> alpha-D-Glucose 6-phosphate. ATP + alpha-D-Glucose <=> ADP + alpha-D-Glucose 6-phosphate (R01786, EC 2.7.1.2). Catalysed by glucokinase: CPS94_04340.
2) alpha-D-Glucose 6-phosphate <=> D-Fructose 6-phosphate (R13199, EC 5.3.1.9). Catalysed by glucose-6-phosphate isomerase: CPS94_06065.
3) D-Fructose 6-phosphate <=> D-Fructose 1,6-bisphosphate. ATP + D-Fructose 6-phosphate <=> ADP + D-Fructose 1,6-bisphosphate (R00756, EC 2.7.1.11). Catalysed by 6-phosphofructokinase 1: pfkA (CPS94_03255).
4) D-Fructose 1,6-bisphosphate <=> Glycerone phosphate + D-Glyceraldehyde 3-phosphate (R01068, EC 4.1.2.13). Catalysed by fructose-bisphosphate aldolase, class II: fba (CPS94_06120).
5) Glycerone phosphate <=> D-Glyceraldehyde 3-phosphate. D-Glyceraldehyde 3-phosphate <=> Glycerone phosphate (R01015, EC 5.3.1.1). Catalysed by triosephosphate isomerase (TIM): CPS94_01905.
6) D-Glyceraldehyde 3-phosphate <=> 3-Phospho-D-glyceroyl phosphate. D-Glyceraldehyde 3-phosphate + Orthophosphate + NAD+ <=> 3-Phospho-D-glyceroyl phosphate + NADH + H+ (R01061, EC 1.2.1.12). Catalysed by glyceraldehyde 3-phosphate dehydrogenase (phosphorylating): gap (CPS94_01895).
7) 3-Phospho-D-glyceroyl phosphate <=> 3-Phospho-D-glycerate. ATP + 3-Phospho-D-glycerate <=> ADP + 3-Phospho-D-glyceroyl phosphate (R01512, EC 2.7.2.3). Catalysed by phosphoglycerate kinase: pgk (CPS94_01900).
8) 3-Phospho-D-glycerate <=> 2-Phospho-D-glycerate. 2-Phospho-D-glycerate <=> 3-Phospho-D-glycerate (R01518, EC 5.4.2.11). Catalysed by 2,3-bisphosphoglycerate-dependent phosphoglycerate mutase: CPS94_06960, CPS94_10745.
9) 2-Phospho-D-glycerate <=> Phosphoenolpyruvate. 2-Phospho-D-glycerate <=> Phosphoenolpyruvate + H2O (R00658, EC 4.2.1.11). Catalysed by enolase 1/2/3: CPS94_01910.
10) Phosphoenolpyruvate <=> Pyruvate. ATP + Pyruvate <=> ADP + Phosphoenolpyruvate (R00200, EC 2.7.1.40). Catalysed by pyruvate kinase: pyk (CPS94_03260).

Lysine biosynthesis, acetyl-DAP pathway, aspartate => lysine (module M00525, complete in this genome)
1) L-Aspartate <=> 4-Phospho-L-aspartate. ATP + L-Aspartate <=> ADP + 4-Phospho-L-aspartate (R00480, EC 2.7.2.4). Catalysed by aspartate kinase: CPS94_09015.
2) 4-Phospho-L-aspartate <=> L-Aspartate 4-semialdehyde. L-Aspartate 4-semialdehyde + Orthophosphate + NADP+ <=> 4-Phospho-L-aspartate + NADPH + H+ (R02291, EC 1.2.1.11). Catalysed by aspartate-semialdehyde dehydrogenase: CPS94_03295.
3) L-Aspartate 4-semialdehyde <=> (2S,4S)-4-Hydroxy-2,3,4,5-tetrahydrodipicolinate. L-Aspartate 4-semialdehyde + Pyruvate <=> (2S,4S)-4-Hydroxy-2,3,4,5-tetrahydrodipicolinate + H2O (R10147, EC 4.3.3.7). Catalysed by 4-hydroxy-tetrahydrodipicolinate synthase: CPS94_03285.
4) (2S,4S)-4-Hydroxy-2,3,4,5-tetrahydrodipicolinate <=> 2,3,4,5-Tetrahydrodipicolinate. 2,3,4,5-Tetrahydrodipicolinate + NAD+ + H2O <=> (2S,4S)-4-Hydroxy-2,3,4,5-tetrahydrodipicolinate + NADH + H+ (R04198, EC 1.17.1.8). Catalysed by 4-hydroxy-tetrahydrodipicolinate reductase: CPS94_03290. Alternatively: 2,3,4,5-Tetrahydrodipicolinate + NADP+ + H2O <=> (2S,4S)-4-Hydroxy-2,3,4,5-tetrahydrodipicolinate + NADPH + H+ (R04199, EC 1.17.1.8). Catalysed by 4-hydroxy-tetrahydrodipicolinate reductase: CPS94_03290.
5) 2,3,4,5-Tetrahydrodipicolinate <=> N-Acetyl-L-2-amino-6-oxopimelate. 2,3,4,5-Tetrahydrodipicolinate + Acetyl-CoA + H2O <=> N-Acetyl-L-2-amino-6-oxopimelate + CoA (R04364, EC 2.3.1.89). Catalysed by tetrahydrodipicolinate N-acetyltransferase: dapD (CPS94_03275).
6) N-Acetyl-L-2-amino-6-oxopimelate <=> N6-Acetyl-LL-2,6-diaminoheptanedioate. Reaction R04467.
7) N6-Acetyl-LL-2,6-diaminoheptanedioate <=> LL-2,6-Diaminoheptanedioate. N6-Acetyl-LL-2,6-diaminoheptanedioate + H2O <=> Acetate + LL-2,6-Diaminoheptanedioate (R02733, EC 3.5.1.47). Catalysed by N-acetyldiaminopimelate deacetylase: CPS94_03280.
8) LL-2,6-Diaminoheptanedioate <=> meso-2,6-Diaminoheptanedioate (R02735, EC 5.1.1.7). Catalysed by diaminopimelate epimerase: CPS94_03265.
9) meso-2,6-Diaminoheptanedioate <=> L-Lysine. meso-2,6-Diaminoheptanedioate <=> L-Lysine + CO2 (R00451, EC 4.1.1.20). Catalysed by diaminopimelate decarboxylase: lysA (CPS94_03270).

Deoxyribonucleotide biosynthesis, ADP/GDP/CDP/UDP => dATP/dGTP/dCTP/dUTP (module M00053, complete in this genome)
1) ADP <=> dADP. dADP + Thioredoxin disulfide + H2O <=> Thioredoxin + ADP (R02017, EC 1.17.4.1). Catalysed by ribonucleoside-diphosphate reductase alpha chain: CPS94_06800; ribonucleoside-diphosphate reductase beta chain: CPS94_06805.
2) dADP <=> dATP. ATP + dADP <=> ADP + dATP (R01137, EC 2.7.4.6). Catalysed by nucleoside-diphosphate kinase: CPS94_07240.
3) New starting compound: GDP <=> dGDP. dGDP + Thioredoxin disulfide + H2O <=> GDP + Thioredoxin (R02019, EC 1.17.4.1). Catalysed by ribonucleoside-diphosphate reductase alpha chain: CPS94_06800; ribonucleoside-diphosphate reductase beta chain: CPS94_06805.
4) dGDP <=> dGTP. ATP + dGDP <=> ADP + dGTP (R01857, EC 2.7.4.6). Catalysed by nucleoside-diphosphate kinase: CPS94_07240.
5) New starting compound: CDP <=> dCDP. dCDP + Thioredoxin disulfide + H2O <=> Thioredoxin + CDP (R02024, EC 1.17.4.1). Catalysed by ribonucleoside-diphosphate reductase alpha chain: CPS94_06800; ribonucleoside-diphosphate reductase beta chain: CPS94_06805.
6) dCDP <=> dCTP. ATP + dCDP <=> ADP + dCTP (R02326, EC 2.7.4.6). Catalysed by nucleoside-diphosphate kinase: CPS94_07240.
7) New starting compound: UDP <=> dUDP. dUDP + Thioredoxin disulfide + H2O <=> Thioredoxin + UDP (R02018, EC 1.17.4.1). Catalysed by ribonucleoside-diphosphate reductase alpha chain: CPS94_06800; ribonucleoside-diphosphate reductase beta chain: CPS94_06805.
8) dUDP <=> dUTP. ATP + dUDP <=> ADP + dUTP (R02331, EC 2.7.4.6). Catalysed by nucleoside-diphosphate kinase: CPS94_07240.

UDP-MurNAc biosynthesis, Fru-6P => UDP-MurNAc (module M00995, complete in this genome)
1) D-Fructose 6-phosphate <=> D-Glucosamine 6-phosphate. L-Glutamine + D-Fructose 6-phosphate <=> L-Glutamate + D-Glucosamine 6-phosphate (R00768, EC 2.6.1.16). Catalysed by glutamine---fructose-6-phosphate transaminase (isomerizing): glmS (CPS94_10920).
2) D-Glucosamine 6-phosphate <=> alpha-D-Glucosamine 1-phosphate. alpha-D-Glucosamine 1-phosphate <=> D-Glucosamine 6-phosphate (R02060, EC 5.4.2.10). Catalysed by phosphoglucosamine mutase: CPS94_06200.
3) alpha-D-Glucosamine 1-phosphate <=> N-Acetyl-alpha-D-glucosamine 1-phosphate. Acetyl-CoA + alpha-D-Glucosamine 1-phosphate <=> CoA + N-Acetyl-alpha-D-glucosamine 1-phosphate (R05332, EC 2.3.1.157). Catalysed by bifunctional UDP-N-acetylglucosamine pyrophosphorylase / glucosamine-1-phosphate N-acetyltransferase: CPS94_00795.
4) N-Acetyl-alpha-D-glucosamine 1-phosphate <=> UDP-N-acetyl-alpha-D-glucosamine. UTP + N-Acetyl-alpha-D-glucosamine 1-phosphate <=> Diphosphate + UDP-N-acetyl-alpha-D-glucosamine (R00416, EC 2.7.7.23). Catalysed by bifunctional UDP-N-acetylglucosamine pyrophosphorylase / glucosamine-1-phosphate N-acetyltransferase: CPS94_00795.
5) UDP-N-acetyl-alpha-D-glucosamine <=> UDP-N-acetyl-3-(1-carboxyvinyl)-D-glucosamine. Phosphoenolpyruvate + UDP-N-acetyl-alpha-D-glucosamine <=> UDP-N-acetyl-3-(1-carboxyvinyl)-D-glucosamine + Orthophosphate (R00660, EC 2.5.1.7). Catalysed by UDP-N-acetylglucosamine 1-carboxyvinyltransferase: CPS94_00890, murA (CPS94_05165).
6) UDP-N-acetyl-3-(1-carboxyvinyl)-D-glucosamine <=> UDP-N-acetylmuramate. UDP-N-acetylmuramate + NAD+ <=> UDP-N-acetyl-3-(1-carboxyvinyl)-D-glucosamine + NADH + H+ (R03191, EC 1.3.1.98). Catalysed by UDP-N-acetylmuramate dehydrogenase: CPS94_06220. Alternatively: UDP-N-acetylmuramate + NADP+ <=> UDP-N-acetyl-3-(1-carboxyvinyl)-D-glucosamine + NADPH + H+ (R03192, EC 1.3.1.98). Catalysed by UDP-N-acetylmuramate dehydrogenase: CPS94_06220.

Threonine biosynthesis, aspartate => homoserine => threonine (module M00018, complete in this genome)
1) L-Aspartate <=> 4-Phospho-L-aspartate. Reaction R00480 (CPS94_09015), as in step 1 of module M00525.
2) 4-Phospho-L-aspartate <=> L-Aspartate 4-semialdehyde. Reaction R02291 (CPS94_03295), as in step 2 of module M00525.
3) L-Aspartate 4-semialdehyde <=> L-Homoserine. L-Homoserine + NAD+ <=> L-Aspartate 4-semialdehyde + NADH + H+ (R01773, EC 1.1.1.3). Catalysed by homoserine dehydrogenase: CPS94_09025. Alternatively: L-Homoserine + NADP+ <=> L-Aspartate 4-semialdehyde + NADPH + H+ (R01775, EC 1.1.1.3). Catalysed by homoserine dehydrogenase: CPS94_09025.
4) L-Homoserine <=> O-Phospho-L-homoserine. ATP + L-Homoserine <=> ADP + O-Phospho-L-homoserine (R01771, EC 2.7.1.39). Catalysed by homoserine kinase: CPS94_09030.
5) O-Phospho-L-homoserine <=> L-Threonine. O-Phospho-L-homoserine + H2O <=> L-Threonine + Orthophosphate (R01466, EC 4.2.3.1). Catalysed by threonine synthase: CPS94_09020.

Pyrimidine deoxyribonucleotide biosynthesis, UDP => dTTP (module M00938, complete in this genome)
1) UDP <=> dUDP. Reaction R02018 (CPS94_06800, CPS94_06805), as in step 7 of module M00053.
2) dUDP <=> dUTP. Reaction R02331 (CPS94_07240), as in step 8 of module M00053.
3) dUTP <=> dUMP. dUTP + H2O <=> dUMP + Diphosphate (R02100, EC 3.6.1.23). Catalysed by dUTP diphosphatase: CPS94_06930.
4) dUMP <=> dTMP. dUMP + 5,10-Methylenetetrahydrofolate <=> Dihydrofolate + dTMP (R02101, EC 2.1.1.45). Catalysed by thymidylate synthase: CPS94_03325.
5) dTMP <=> dTDP. ATP + dTMP <=> ADP + dTDP (R02094, EC 2.7.4.9). Catalysed by dTMP kinase: CPS94_01370.
6) dTDP <=> dTTP. ATP + dTDP <=> ADP + dTTP (R02093, EC 2.7.4.6). Catalysed by nucleoside-diphosphate kinase: CPS94_07240.

Guanine ribonucleotide biosynthesis, IMP => GDP,GTP (module M00050, complete in this genome)
1) IMP <=> Xanthosine 5'-phosphate. IMP + NAD+ + H2O <=> Xanthosine 5'-phosphate + NADH + H+ (R01130, EC 1.1.1.205). Catalysed by IMP dehydrogenase: CPS94_06595.
2) Xanthosine 5'-phosphate <=> GMP. ATP + Xanthosine 5'-phosphate + Ammonia <=> AMP + Diphosphate + GMP (R01230, EC 6.3.5.2). Catalysed by GMP synthase (glutamine-hydrolysing): CPS94_07665. Alternatively: ATP + Xanthosine 5'-phosphate + L-Glutamine + H2O <=> AMP + Diphosphate + GMP + L-Glutamate (R01231, EC 6.3.5.2). Catalysed by GMP synthase (glutamine-hydrolysing): CPS94_07665.
3) GMP <=> GDP. ATP + GMP <=> ADP + GDP (R00332, EC 2.7.4.8). Catalysed by guanylate kinase: CPS94_04290, CPS94_10015.
4) GDP <=> GTP. ATP + GDP <=> ADP + GTP (R00330, EC 2.7.4.6). Catalysed by nucleoside-diphosphate kinase: CPS94_07240.

Pyrimidine ribonucleotide biosynthesis, UMP => UDP/UTP,CDP/CTP (module M00052, complete in this genome)
1) UMP <=> UDP. ATP + UMP <=> ADP + UDP (R00158, EC 2.7.4.22). Catalysed by uridylate kinase: CPS94_02670.
2) UDP <=> UTP. ATP + UDP <=> ADP + UTP (R00156, EC 2.7.4.6). Catalysed by nucleoside-diphosphate kinase: CPS94_07240.
3) UTP <=> CTP. ATP + UTP + Ammonia <=> ADP + Orthophosphate + CTP (R00571, EC 6.3.4.2). Catalysed by CTP synthase: CPS94_00885. Alternatively: ATP + UTP + L-Glutamine + H2O <=> ADP + Orthophosphate + CTP + L-Glutamate (R00573, EC 6.3.4.2). Catalysed by CTP synthase: CPS94_00885.
4) CTP <=> CDP. ATP + CDP <=> ADP + CTP (R00570, EC 2.7.4.6). Catalysed by nucleoside-diphosphate kinase: CPS94_07240.

Pentose phosphate pathway, oxidative phase, glucose-6P => ribulose-5P (module M00006, complete in this genome)
1) beta-D-Glucose 6-phosphate <=> D-Glucono-1,5-lactone 6-phosphate. beta-D-Glucose 6-phosphate + NADP+ <=> D-Glucono-1,5-lactone 6-phosphate + NADPH + H+ (R02736, EC 1.1.1.363, 1.1.1.49). Catalysed by glucose-6-phosphate 1-dehydrogenase: CPS94_05535. Alternatively: beta-D-Glucose 6-phosphate + NAD+ <=> D-Glucono-1,5-lactone 6-phosphate + NADH + H+ (R10907, EC 1.1.1.363). Catalysed by glucose-6-phosphate 1-dehydrogenase: CPS94_05535.
2) D-Glucono-1,5-lactone 6-phosphate <=> 6-Phospho-D-gluconate. D-Glucono-1,5-lactone 6-phosphate + H2O <=> 6-Phospho-D-gluconate (R02035, EC 3.1.1.31). Catalysed by 6-phosphogluconolactonase: CPS94_02005.
3) 6-Phospho-D-gluconate <=> D-Ribulose 5-phosphate. 6-Phospho-D-gluconate + NADP+ <=> D-Ribulose 5-phosphate + CO2 + NADPH + H+ (R01528, EC 1.1.1.44). Catalysed by 6-phosphogluconate dehydrogenase: CPS94_04630. Alternatively: 6-Phospho-D-gluconate + NAD+ <=> D-Ribulose 5-phosphate + CO2 + NADH + H+ (R10221, EC 1.1.1.343). Catalysed by 6-phosphogluconate dehydrogenase: CPS94_04630.

Coenzyme A biosynthesis, pantothenate => CoA (module M00120, complete in this genome)
1) Pantothenate <=> D-4'-Phosphopantothenate. ATP + Pantothenate <=> ADP + D-4'-Phosphopantothenate (R03018, EC 2.7.1.33). Catalysed by type I pantothenate kinase: CPS94_07670.
2) D-4'-Phosphopantothenate <=> (R)-4'-Phosphopantothenoyl-L-cysteine. CTP + D-4'-Phosphopantothenate + L-Cysteine <=> CMP + Diphosphate + (R)-4'-Phosphopantothenoyl-L-cysteine (R04231, EC 6.3.2.5). Catalysed by phosphopantothenoylcysteine decarboxylase / phosphopantothenate---cysteine ligase: coaBC (CPS94_04280).
3) (R)-4'-Phosphopantothenoyl-L-cysteine <=> Pantetheine 4'-phosphate. (R)-4'-Phosphopantothenoyl-L-cysteine <=> Pantetheine 4'-phosphate + CO2 (R03269, EC 4.1.1.36). Catalysed by phosphopantothenoylcysteine decarboxylase / phosphopantothenate---cysteine ligase: coaBC.
4) Pantetheine 4'-phosphate <=> Dephospho-CoA. ATP + Pantetheine 4'-phosphate <=> Diphosphate + Dephospho-CoA (R03035, EC 2.7.7.3). Catalysed by pantetheine-phosphate adenylyltransferase: CPS94_04695.
5) Dephospho-CoA <=> CoA. ATP + Dephospho-CoA <=> ADP + CoA (R00130, EC 2.7.1.24). Catalysed by dephospho-CoA kinase: CPS94_02355.

Adenine ribonucleotide biosynthesis, IMP => ADP,ATP (module M00049, complete in this genome)
1) IMP <=> N6-(1,2-Dicarboxyethyl)-AMP. GTP + IMP + L-Aspartate <=> GDP + Orthophosphate + N6-(1,2-Dicarboxyethyl)-AMP (R01135, EC 6.3.4.4). Catalysed by adenylosuccinate synthase: CPS94_09170.
2) N6-(1,2-Dicarboxyethyl)-AMP <=> AMP. N6-(1,2-Dicarboxyethyl)-AMP <=> Fumarate + AMP (R01083, EC 4.3.2.2). Catalysed by adenylosuccinate lyase: CPS94_02100.
3) AMP <=> ADP. ATP + AMP <=> 2 ADP (R00127, EC 2.7.4.3). Catalysed by adenylate kinase: CPS94_00010.
4) ADP <=> ATP. ATP + NDP <=> ADP + Nucleoside triphosphate (R00331, EC 2.7.4.6). Catalysed by nucleoside-diphosphate kinase: CPS94_07240.

C1-unit interconversion, prokaryotes (module M00140, complete in this genome)
1) Tetrahydrofolate <=> 5,10-Methylenetetrahydrofolate. 5,10-Methylenetetrahydrofolate + Glycine + H2O <=> Tetrahydrofolate + L-Serine (R00945, EC 2.1.2.1). Catalysed by glycine hydroxymethyltransferase: glyA (CPS94_05620).
2) 5,10-Methylenetetrahydrofolate <=> 5,10-Methenyltetrahydrofolate. 5,10-Methylenetetrahydrofolate + NADP+ <=> 5,10-Methenyltetrahydrofolate + NADPH (R01220, EC 1.5.1.5). Catalysed by methylenetetrahydrofolate dehydrogenase (NADP+) / methenyltetrahydrofolate cyclohydrolase: CPS94_04000.
3) 5,10-Methenyltetrahydrofolate <=> 10-Formyltetrahydrofolate. 5,10-Methenyltetrahydrofolate + H2O <=> 10-Formyltetrahydrofolate + H+ (R01655, EC 3.5.4.9). Catalysed by methylenetetrahydrofolate dehydrogenase (NADP+) / methenyltetrahydrofolate cyclohydrolase: CPS94_04000.
4) 10-Formyltetrahydrofolate <=> Tetrahydrofolate. Tetrahydrofolate + Formate + ATP <=> ADP + Orthophosphate + 10-Formyltetrahydrofolate (R00943, EC 6.3.4.3). Catalysed by formate--tetrahydrofolate ligase: CPS94_03600.

Ascorbate degradation, ascorbate => D-xylulose-5P (module M00550, complete in this genome)
1) Ascorbate <=> L-Ascorbate 6-phosphate. Protein N(pi)-phospho-L-histidine + Ascorbate <=> Protein histidine + L-Ascorbate 6-phosphate (R07671, EC 2.7.1.194). Catalysed by ascorbate PTS system EIIA or EIIAB component: CPS94_07765; ascorbate PTS system EIIB component: CPS94_07755.
2) L-Ascorbate 6-phosphate <=> 3-Dehydro-L-gulonate 6-phosphate. Reaction R07677.
3) 3-Dehydro-L-gulonate 6-phosphate <=> L-Xylulose 5-phosphate. 3-Dehydro-L-gulonate 6-phosphate + H+ <=> L-Xylulose 5-phosphate + CO2 (R07125, EC 4.1.1.85). Catalysed by 3-dehydro-L-gulonate-6-phosphate decarboxylase: ulaD (CPS94_07750).
4) L-Xylulose 5-phosphate <=> L-Ribulose 5-phosphate. L-Ribulose 5-phosphate <=> L-Xylulose 5-phosphate (R03244, EC 5.1.3.22). Catalysed by L-ribulose-5-phosphate 3-epimerase: CPS94_07745.
5) L-Ribulose 5-phosphate <=> D-Xylulose 5-phosphate (R05850, EC 5.1.3.4). Catalysed by L-ribulose-5-phosphate 4-epimerase: araD (CPS94_07740).

Galactose degradation, Leloir pathway, galactose => alpha-D-glucose-1P (module M00632, complete in this genome)
1) D-Galactose <=> alpha-D-Galactose (R10619, EC 5.1.3.3). Catalysed by aldose 1-epimerase: CPS94_10730.
2) alpha-D-Galactose <=> alpha-D-Galactose 1-phosphate. ATP + alpha-D-Galactose <=> ADP + alpha-D-Galactose 1-phosphate (R01092, EC 2.7.1.6). Catalysed by galactokinase: CPS94_05600.
3) alpha-D-Galactose 1-phosphate + UDP-glucose <=> UDP-alpha-D-galactose + D-Glucose 1-phosphate. UDP-glucose + alpha-D-Galactose 1-phosphate <=> D-Glucose 1-phosphate + UDP-alpha-D-galactose (R00955, EC 2.7.7.12). Catalysed by UDPglucose--hexose-1-phosphate uridylyltransferase: galT (CPS94_05595).
4) UDP-alpha-D-galactose <=> UDP-glucose. UDP-glucose <=> UDP-alpha-D-galactose (R00291, EC 5.1.3.2). Catalysed by UDP-glucose 4-epimerase: galE (CPS94_10720).

dTDP-L-Rha biosynthesis, Glc-1P => dTDP-L-Rha (module M00793, complete in this genome)
1) D-Glucose 1-phosphate <=> dTDP-glucose. dTTP + D-Glucose 1-phosphate <=> Diphosphate + dTDP-glucose (R02328, EC 2.7.7.24). Catalysed by glucose-1-phosphate thymidylyltransferase: CPS94_09110, rfbA (CPS94_09655).
2) dTDP-glucose <=> dTDP-4-oxo-6-deoxy-D-glucose. dTDP-glucose <=> dTDP-4-oxo-6-deoxy-D-glucose + H2O (R06513, EC 4.2.1.46). Catalysed by dTDP-glucose 4,6-dehydratase: rfbB (CPS94_09665).
3) dTDP-4-oxo-6-deoxy-D-glucose <=> dTDP-4-dehydro-beta-L-rhamnose (R06514, EC 5.1.3.13). Catalysed by dTDP-4-dehydrorhamnose 3,5-epimerase: rfbC (CPS94_09660).
4) dTDP-4-dehydro-beta-L-rhamnose <=> dTDP-L-rhamnose. dTDP-L-rhamnose + NADP+ <=> dTDP-4-dehydro-beta-L-rhamnose + NADPH + H+ (R02777, EC 1.1.1.133). Catalysed by dTDP-4-dehydrorhamnose reductase: rfbD (CPS94_09670).

Glycogen biosynthesis, glucose-1P => glycogen/starch (module M00854, complete in this genome)
1) D-Glucose 1-phosphate <=> UDP-glucose. UTP + D-Glucose 1-phosphate <=> Diphosphate + UDP-glucose (R00289, EC 2.7.7.9). Catalysed by UTP--glucose-1-phosphate uridylyltransferase: galU (CPS94_06490).
2) UDP-glucose <=> Amylose. Reaction R00292.
3) From the substrate of step 1: D-Glucose 1-phosphate <=> ADP-glucose. ATP + D-Glucose 1-phosphate <=> Diphosphate + ADP-glucose (R00948, EC 2.7.7.27). Catalysed by glucose-1-phosphate adenylyltransferase: glgD (CPS94_06170), CPS94_06175.
4) ADP-glucose <=> Amylose. ADP-glucose + Amylose <=> ADP + Amylose (R02421, EC 2.4.1.21). Catalysed by starch synthase: CPS94_06165.
5) Amylose <=> Starch (R02110, EC 2.4.1.18). Catalysed by 1,4-alpha-glucan branching enzyme: CPS94_06180.

C10-C20 isoprenoid biosynthesis, bacteria (module M00364, complete in this genome)
1) Dimethylallyl diphosphate + Isopentenyl diphosphate <=> Geranyl diphosphate. Dimethylallyl diphosphate + Isopentenyl diphosphate <=> Diphosphate + Geranyl diphosphate (R01658, EC 2.5.1.1). Catalysed by geranylgeranyl diphosphate synthase, type II: CPS94_03985.
2) Geranyl diphosphate + Isopentenyl diphosphate <=> trans,trans-Farnesyl diphosphate. Geranyl diphosphate + Isopentenyl diphosphate <=> Diphosphate + trans,trans-Farnesyl diphosphate (R02003, EC 2.5.1.10). Catalysed by geranylgeranyl diphosphate synthase, type II: CPS94_03985.
3) trans,trans-Farnesyl diphosphate + Isopentenyl diphosphate <=> Geranylgeranyl diphosphate. trans,trans-Farnesyl diphosphate + Isopentenyl diphosphate <=> Diphosphate + Geranylgeranyl diphosphate (R02061, EC 2.5.1.29). Catalysed by geranylgeranyl diphosphate synthase, type II: CPS94_03985.

Proline biosynthesis, glutamate => proline (module M00015, complete in this genome)
1) L-Glutamate <=> L-Glutamyl 5-phosphate. ATP + L-Glutamate <=> ADP + L-Glutamyl 5-phosphate (R00239, EC 2.7.2.11). Catalysed by glutamate 5-kinase: proB (CPS94_10125).
2) L-Glutamyl 5-phosphate <=> L-Glutamate 5-semialdehyde. L-Glutamate 5-semialdehyde + Orthophosphate + NADP+ <=> L-Glutamyl 5-phosphate + NADPH + H+ (R03313, EC 1.2.1.41). Catalysed by glutamate-5-semialdehyde dehydrogenase: CPS94_10130.
3) L-Glutamate 5-semialdehyde <=> (S)-1-Pyrroline-5-carboxylate. L-Glutamate 5-semialdehyde <=> (S)-1-Pyrroline-5-carboxylate + H2O (R03314). Non-enzymatic.
4) (S)-1-Pyrroline-5-carboxylate <=> L-Proline. L-Proline + NADP+ <=> (S)-1-Pyrroline-5-carboxylate + NADPH + H+ (R01251, EC 1.5.1.2). Catalysed by pyrroline-5-carboxylate reductase: proC (CPS94_07045).

Cysteine biosynthesis, serine => cysteine (module M00021, complete in this genome)
1) L-Serine <=> O-Acetyl-L-serine. L-Serine + Acetyl-CoA <=> O-Acetyl-L-serine + CoA (R00586, EC 2.3.1.30). Catalysed by serine O-acetyltransferase: CPS94_09080.
2) O-Acetyl-L-serine + Hydrogen sulfide <=> L-Cysteine. O-Acetyl-L-serine + Hydrogen sulfide <=> L-Cysteine + Acetate (R00897, EC 2.5.1.47). Catalysed by cysteine synthase: CPS94_00275, cysK (CPS94_09085).

Phosphate acetyltransferase-acetate kinase pathway, acetyl-CoA => acetate (module M00579, complete in this genome)
1) Acetyl-CoA <=> Acetyl phosphate. Acetyl-CoA + Orthophosphate <=> CoA + Acetyl phosphate (R00230, EC 2.3.1.8). Catalysed by phosphate acetyltransferase: pta (CPS94_06240).
2) Acetyl phosphate <=> Acetate. ATP + Acetate <=> ADP + Acetyl phosphate (R00315, EC 2.7.2.1). Catalysed by acetate kinase: CPS94_06780, CPS94_07735, CPS94_10685.

Pentose phosphate pathway (Pentose phosphate cycle) (module M00004, partly present)
1) beta-D-Glucose 6-phosphate <=> D-Glucono-1,5-lactone 6-phosphate. Reaction R02736 (CPS94_05535), as in step 1 of module M00006. Alternatively: Reaction R10907 (CPS94_05535), as in step 1 of module M00006.
2) D-Glucono-1,5-lactone 6-phosphate <=> 6-Phospho-D-gluconate. Reaction R02035 (CPS94_02005), as in step 2 of module M00006.
3) 6-Phospho-D-gluconate <=> D-Ribulose 5-phosphate. Reaction R01528 (CPS94_04630), as in step 3 of module M00006. Alternatively: Reaction R10221 (CPS94_04630), as in step 3 of module M00006.
4) D-Ribulose 5-phosphate <=> D-Xylulose 5-phosphate (R01529, EC 5.1.3.1). Catalysed by ribulose-phosphate 3-epimerase: CPS94_04245.
5) From the product of step 3: D-Ribulose 5-phosphate <=> D-Ribose 5-phosphate. D-Ribose 5-phosphate <=> D-Ribulose 5-phosphate (R01056, EC 5.3.1.6). Catalysed by ribose 5-phosphate isomerase A: CPS94_06940.
6) D-Ribose 5-phosphate + D-Xylulose 5-phosphate <=> Sedoheptulose 7-phosphate + D-Glyceraldehyde 3-phosphate. Reaction R01641.
7) Sedoheptulose 7-phosphate + D-Glyceraldehyde 3-phosphate <=> D-Erythrose 4-phosphate + D-Fructose 6-phosphate. Reaction R08575.
8) D-Erythrose 4-phosphate + D-Xylulose 5-phosphate <=> D-Fructose 6-phosphate + D-Glyceraldehyde 3-phosphate. Reaction R01067.
9) D-Fructose 6-phosphate <=> alpha-D-Glucose 6-phosphate. Reaction R13199 (CPS94_06065), as in step 2 of module M00001.
10) alpha-D-Glucose 6-phosphate <=> beta-D-Glucose 6-phosphate (R02739, EC 5.3.1.9). Catalysed by glucose-6-phosphate isomerase: CPS94_06065.

De novo pyrimidine biosynthesis, glutamine (+ PRPP) => UMP (module M00051, partly present)
1) L-Glutamine <=> Carbamoyl phosphate. 2 ATP + L-Glutamine + HCO3- + H2O <=> 2 ADP + Orthophosphate + L-Glutamate + Carbamoyl phosphate (R00575, EC 6.3.5.5). Catalysed by carbamoyl-phosphate synthase large subunit: CPS94_03560; carbamoyl-phosphate synthase small subunit: CPS94_03565.
2) Carbamoyl phosphate <=> N-Carbamoyl-L-aspartate. Carbamoyl phosphate + L-Aspartate <=> Orthophosphate + N-Carbamoyl-L-aspartate (R01397, EC 2.1.3.2). Catalysed by aspartate carbamoyltransferase catalytic subunit: CPS94_03575.
3) N-Carbamoyl-L-aspartate <=> (S)-Dihydroorotate. (S)-Dihydroorotate + H2O <=> N-Carbamoyl-L-aspartate (R01993, EC 3.5.2.3). Catalysed by dihydroorotase: CPS94_03570.
4) (S)-Dihydroorotate <=> Orotate. (S)-Dihydroorotate + NAD+ <=> Orotate + H+ + NADH (R01869, EC 1.3.1.14). Catalysed by dihydroorotate dehydrogenase (NAD+) catalytic subunit: CPS94_03555.
5) Orotate + 5-Phospho-alpha-D-ribose 1-diphosphate <=> Orotidine 5'-phosphate. Orotidine 5'-phosphate + Diphosphate <=> Orotate + 5-Phospho-alpha-D-ribose 1-diphosphate (R01870, EC 2.4.2.10). Catalysed by orotate phosphoribosyltransferase: CPS94_03545.
6) Orotidine 5'-phosphate <=> UMP. Orotidine 5'-phosphate <=> UMP + CO2 (R00965, EC 4.1.1.23). Catalysed by orotidine-5'-phosphate decarboxylase: CPS94_03550.

C5 isoprenoid biosynthesis, mevalonate pathway (module M00095, partly present)
1) Acetyl-CoA <=> Acetoacetyl-CoA. Reaction R00238.
2) Acetoacetyl-CoA + Acetyl-CoA <=> (S)-3-Hydroxy-3-methylglutaryl-CoA. (S)-3-Hydroxy-3-methylglutaryl-CoA + CoA <=> Acetyl-CoA + H2O + Acetoacetyl-CoA (R01978, EC 2.3.3.10). Catalysed by hydroxymethylglutaryl-CoA synthase: CPS94_04600.
3) (S)-3-Hydroxy-3-methylglutaryl-CoA <=> (R)-Mevalonate. Reaction R02082.
4) (R)-Mevalonate <=> (R)-5-Phosphomevalonate. ATP + (R)-Mevalonate <=> ADP + (R)-5-Phosphomevalonate (R02245, EC 2.7.1.36). Catalysed by mevalonate kinase: mvk (CPS94_03705).
5) (R)-5-Phosphomevalonate <=> (R)-5-Diphosphomevalonate. ATP + (R)-5-Phosphomevalonate <=> ADP + (R)-5-Diphosphomevalonate (R03245, EC 2.7.4.2). Catalysed by phosphomevalonate kinase: CPS94_03715.
6) (R)-5-Diphosphomevalonate <=> Isopentenyl diphosphate. ATP + (R)-5-Diphosphomevalonate <=> ADP + Orthophosphate + Isopentenyl diphosphate + CO2 (R01121, EC 4.1.1.33). Catalysed by diphosphomevalonate decarboxylase: mvaD (CPS94_03710).
7) Isopentenyl diphosphate <=> Dimethylallyl diphosphate (R01123, EC 5.3.3.2). Catalysed by isopentenyl-diphosphate Delta-isomerase: CPS94_03720.

Ornithine-ammonia cycle (module M00978, partly present)
1) Ammonia <=> L-Glutamine. ATP + L-Glutamate + Ammonia <=> ADP + Orthophosphate + L-Glutamine (R00253, EC 6.3.1.2). Catalysed by glutamine synthetase: glnA (CPS94_04300).
2) L-Glutamine <=> Carbamoyl phosphate. Reaction R00575 (CPS94_03560, CPS94_03565), as in step 1 of module M00051.
3) Carbamoyl phosphate <=> L-Citrulline. Reaction R01398.
4) L-Citrulline <=> N-(L-Arginino)succinate. ATP + L-Citrulline + L-Aspartate <=> AMP + Diphosphate + N-(L-Arginino)succinate (R01954, EC 6.3.4.5). Catalysed by argininosuccinate synthase: CPS94_00785.
5) N-(L-Arginino)succinate <=> L-Arginine. N-(L-Arginino)succinate <=> Fumarate + L-Arginine (R01086, EC 4.3.2.1). Catalysed by argininosuccinate lyase: argH (CPS94_00780).
6) L-Arginine <=> CO2 + Ammonia. Reaction R13308.

Cysteine biosynthesis, methionine => cysteine (module M00609, partly present)
1) L-Methionine <=> S-Adenosyl-L-methionine. Orthophosphate + Diphosphate + S-Adenosyl-L-methionine <=> ATP + L-Methionine + H2O (R00177, EC 2.5.1.6). Catalysed by S-adenosylmethionine synthetase: CPS94_05805.
2) S-Adenosyl-L-methionine <=> S-Adenosyl-L-homocysteine. Reaction R10404.
3) S-Adenosyl-L-homocysteine <=> S-Ribosyl-L-homocysteine. S-Adenosyl-L-homocysteine + H2O <=> S-Ribosyl-L-homocysteine + Adenine (R00194, EC 3.2.2.9). Catalysed by adenosylhomocysteine nucleosidase: CPS94_04805.
4) S-Ribosyl-L-homocysteine <=> L-Homocysteine. S-Ribosyl-L-homocysteine <=> (S)-4,5-Dihydroxypentane-2,3-dione + L-Homocysteine (R01291, EC 4.4.1.21). Catalysed by S-ribosylhomocysteine lyase: CPS94_01570.
5) L-Homocysteine <=> L-Cystathionine. Reaction R10305.
6) L-Cystathionine <=> L-Cysteine. Reaction R01001.

Glutathione biosynthesis, glutamate => glutathione (module M00118, partly present)
1) L-Glutamate <=> gamma-L-Glutamyl-L-cysteine. ATP + L-Glutamate + L-Cysteine <=> ADP + Orthophosphate + gamma-L-Glutamyl-L-cysteine (R00894, EC 6.3.2.2). Catalysed by glutamate---cysteine ligase: CPS94_05020, CPS94_10415.
2) gamma-L-Glutamyl-L-cysteine <=> Glutathione. ATP + gamma-L-Glutamyl-L-cysteine + Glycine <=> ADP + Orthophosphate + Glutathione (R00497, EC 6.3.2.3). Catalysed by glutamate---cysteine ligase / glutathione synthase: CPS94_05020.

Glycogen degradation, glycogen => glucose-6P (module M00855, partly present)
1) Starch <=> D-Glucose 1-phosphate. Starch + Orthophosphate <=> Amylose + D-Glucose 1-phosphate (R02111, EC 2.4.1.1). Catalysed by glycogen phosphorylase: CPS94_06160.
2) D-Glucose 1-phosphate <=> D-Glucose 6-phosphate (R08639, EC 5.4.2.2). Catalysed by phosphoglucomutase: CPS94_01555.

Further reactions
- Acetoacetyl-[acp] <=> (3R)-3-Hydroxybutanoyl-[acyl-carrier protein]. (3R)-3-Hydroxybutanoyl-[acyl-carrier protein] + NADP+ <=> Acetoacetyl-[acp] + NADPH + H+ (R04533, EC 1.1.1.100). Catalysed by 3-oxoacyl-[acyl-carrier protein] reductase: CPS94_02055, CPS94_09795.
- (3R)-3-Hydroxybutanoyl-[acyl-carrier protein] <=> But-2-enoyl-[acyl-carrier protein]. (3R)-3-Hydroxybutanoyl-[acyl-carrier protein] <=> But-2-enoyl-[acyl-carrier protein] + H2O (R04428, EC 4.2.1.59). Catalysed by 3-hydroxyacyl-[acyl-carrier-protein] dehydratase: CPS94_05560, CPS94_05580.
- 3-Oxohexanoyl-[acp] <=> (3R)-3-Hydroxyhexanoyl-[acyl-carrier protein]. (3R)-3-Hydroxyhexanoyl-[acyl-carrier protein] + NADP+ <=> 3-Oxohexanoyl-[acp] + NADPH + H+ (R04953, EC 1.1.1.100). Catalysed by 3-oxoacyl-[acyl-carrier protein] reductase: CPS94_02055, CPS94_09795.
- (3R)-3-Hydroxyhexanoyl-[acyl-carrier protein] <=> trans-Hex-2-enoyl-[acp]. (3R)-3-Hydroxyhexanoyl-[acyl-carrier protein] <=> trans-Hex-2-enoyl-[acp] + H2O (R04954, EC 4.2.1.59). Catalysed by 3-hydroxyacyl-[acyl-carrier-protein] dehydratase: CPS94_05560, CPS94_05580.
